A KEGG organism pathway
Organism: Desulfovibrio fairfieldensis (Prokaryotes > Bacteria > Thermodesulfobacteriota > Desulfovibrio) (part 5 of 6)
The steps and any description are KEGG's general ones. This genome's genes are matched to them by orthology.

Further reactions:
1-Acyl-sn-glycerol 3-phosphate <=> Phosphatidate. Phosphatidate + CoA <=> 1-Acyl-sn-glycerol 3-phosphate + Acyl-CoA (R02241, EC 2.3.1.51). Catalysed by 1-acyl-sn-glycerol-3-phosphate acyltransferase: AXF13_06455.
cis-4-Hydroxy-D-proline <=> 1-Pyrroline-4-hydroxy-2-carboxylate. cis-4-Hydroxy-D-proline + Acceptor <=> 1-Pyrroline-4-hydroxy-2-carboxylate + Reduced acceptor (R11428, EC 1.5.99.-). Catalysed by D-hydroxyproline dehydrogenase subunit gamma: AXF13_13110.
(S)-1-Pyrroline-5-carboxylate <=> L-Proline. L-Proline + NAD+ <=> (S)-1-Pyrroline-5-carboxylate + NADH + H+ (R01248, EC 1.5.1.2). Catalysed by pyrroline-5-carboxylate reductase: AXF13_03025.
Prephenate <=> Phenylpyruvate. Prephenate <=> Phenylpyruvate + H2O + CO2 (R01373, EC 4.2.1.51). Catalysed by chorismate mutase / prephenate dehydratase: AXF13_12010.
Phenylpyruvate <=> L-Phenylalanine. L-Phenylalanine + 2-Oxoglutarate <=> Phenylpyruvate + L-Glutamate (R00694, EC 2.6.1.1, 2.6.1.9). Catalysed by aspartate aminotransferase: AXF13_13335; histidinol-phosphate aminotransferase: AXF13_10700; aspartate aminotransferase: AXF13_12630.
Succinate semialdehyde <=> Succinate. Succinate semialdehyde + NAD+ + H2O <=> Succinate + NADH + H+ (R00713, EC 1.2.1.16). Catalysed by succinate-semialdehyde dehydrogenase / glutarate-semialdehyde dehydrogenase: gabD.
Succinate semialdehyde <=> Succinate. Succinate semialdehyde + NADP+ + H2O <=> Succinate + NADPH + H+ (R00714, EC 1.2.1.16, 1.2.1.79). Catalysed by succinate-semialdehyde dehydrogenase / glutarate-semialdehyde dehydrogenase: gabD.
L-Ornithine <=> D-Ornithine (R00672, EC 5.1.1.10). Catalysed by amino-acid racemase: AXF13_11875.
L-Arogenate <=> L-Phenylalanine. L-Arogenate <=> L-Phenylalanine + H2O + CO2 (R00691, EC 4.2.1.51). Catalysed by chorismate mutase / prephenate dehydratase: AXF13_12010.
L-Histidine <=> D-Histidine (R12313, EC 5.1.1.24). Catalysed by histidine racemase: AXF13_11085.
UDP-glucuronate <=> UDP-D-xylose. UDP-glucuronate <=> UDP-D-xylose + CO2 (R01384, EC 4.1.1.35). Catalysed by UDP-glucuronate decarboxylase: AXF13_10585.
N-Acylsphingosine <=> Glucosylceramide. UDP-glucose + N-Acylsphingosine <=> UDP + Glucosylceramide (R01497, EC 2.4.1.80). Catalysed by ceramide glucosyltransferase: AXF13_04455.
Thiosulfate <=> Tetrathionate. 2 Thiosulfate + 2 Ferricytochrome c <=> Tetrathionate + 2 Ferrocytochrome c (R00029, EC 1.8.2.2). Catalysed by thiosulfate dehydrogenase: AXF13_09730.
Hexadecanoic acid <=> Palmitoyl-CoA. ATP + Hexadecanoic acid + CoA <=> AMP + Palmitoyl-CoA + Diphosphate (R01280, EC 6.2.1.3). Catalysed by long-chain-fatty-acid---CoA ligase: AXF13_05975.
Ubiquinone + NADH + H+ => Ubiquinol + NAD+. Ubiquinone + NADH + H+ + 4 H+ <=> Ubiquinol + NAD+ + 4 H+ (R11945, EC 7.1.1.2). Catalysed by NADH-quinone oxidoreductase subunit C: AXF13_11610; NADH-quinone oxidoreductase subunit H: AXF13_11595.
D-Ribose 5-phosphate <=> 5-Phospho-alpha-D-ribose 1-diphosphate. ATP + D-Ribose 5-phosphate <=> AMP + 5-Phospho-alpha-D-ribose 1-diphosphate (R01049, EC 2.7.6.1). Catalysed by ribose-phosphate pyrophosphokinase: AXF13_05430.
(Glc)3 (GlcNAc)2 (Man)9 (PP-Dol)1 + Protein asparagine <=> Dolichyl diphosphate + (Glc)3 (GlcNAc)2 (Man)9 (Asn)1. Protein asparagine + G00008 <=> Dolichyl diphosphate + G00009 (R05976, EC 2.4.99.18). Catalysed by dolichyl-diphosphooligosaccharide---protein glycosyltransferase: AXF13_01740.
D-Ribose 5-phosphate + D-Glyceraldehyde 3-phosphate + L-Glutamine <=> Pyridoxal phosphate. D-Ribose 5-phosphate + D-Glyceraldehyde 3-phosphate + L-Glutamine <=> Pyridoxal phosphate + L-Glutamate + 3 H2O + Orthophosphate (R10089, EC 4.3.3.6). Catalysed by pyridoxal 5'-phosphate synthase pdxS subunit: AXF13_01615, AXF13_09700; pyridoxal 5'-phosphate synthase pdxT subunit: AXF13_01610.
2-Oxoadipate <=> Glutaryl-CoA. 2-Oxoadipate + CoA + NAD+ <=> Glutaryl-CoA + CO2 + NADH + H+ (R01933, EC 1.2.1.-). Catalysed by dihydrolipoyl dehydrogenase: AXF13_05665.
Sulfoacetaldehyde <=> 2-Hydroxyethanesulfonate. 2-Hydroxyethanesulfonate + NAD+ <=> Sulfoacetaldehyde + NADH + H+ (R13009, EC 1.1.1.433). Catalysed by sulfoacetaldehyde reductase (NADH): AXF13_01465.
Malonyl-[acyl-carrier protein] + Hexadecanoyl-[acp] <=> 3-Oxostearoyl-[acp]. Hexadecanoyl-[acp] + Malonyl-[acyl-carrier protein] <=> 3-Oxostearoyl-[acp] + Acyl-carrier protein + CO2 (R07762, EC 2.3.1.179). Catalysed by 3-oxoacyl-[acyl-carrier-protein] synthase II: AXF13_02840, AXF13_03855.
3-Oxostearoyl-[acp] <=> (3R)-3-Hydroxyoctadecanoyl-[acyl-carrier protein]. 3-Oxostearoyl-[acp] + NADPH + H+ <=> (3R)-3-Hydroxyoctadecanoyl-[acyl-carrier protein] + NADP+ (R07763, EC 1.1.1.100). Catalysed by 3-oxoacyl-[acyl-carrier protein] reductase: AXF13_01045, AXF13_03865, AXF13_13945.
(3R)-3-Hydroxyoctadecanoyl-[acyl-carrier protein] <=> (2E)-Octadecenoyl-[acp]. (3R)-3-Hydroxyoctadecanoyl-[acyl-carrier protein] <=> (2E)-Octadecenoyl-[acp] + H2O (R07764, EC 2.3.1.-, 4.2.1.-). Catalysed by 3-hydroxyacyl-[acyl-carrier-protein] dehydratase: AXF13_10215.
(2E)-Octadecenoyl-[acp] <=> Octadecanoyl-[acyl-carrier protein]. (2E)-Octadecenoyl-[acp] + NADH + H+ <=> Octadecanoyl-[acyl-carrier protein] + NAD+ (R07765, EC 1.3.1.9). Catalysed by enoyl-[acyl-carrier protein] reductase I: AXF13_07730.
Octanoic acid <=> [Lipoyl-carrier protein E2]-N6-octanoyl-L-lysine. ATP + Octanoic acid + Lipoyl-carrier protein E2 <=> [Lipoyl-carrier protein E2]-N6-octanoyl-L-lysine + AMP + Diphosphate (R12429, EC 6.3.1.20). Catalysed by lipoate---protein ligase: AXF13_10595.
CoA <=> Acyl-carrier protein. CoA + Apo-[acyl-carrier protein] <=> Adenosine 3',5'-bisphosphate + Acyl-carrier protein (R01625, EC 2.7.8.7, 2.7.8.-). Catalysed by holo-[acyl-carrier protein] synthase: acpS (AXF13_06080); 4'-phosphopantetheinyl transferase: AXF13_05290, AXF13_09740.
Pantetheine 4'-phosphate <=> Dephospho-CoA. Dephospho-CoA + H2O <=> Pantetheine 4'-phosphate + AMP (R03036, EC 3.6.1.9). Catalysed by nucleoside triphosphate diphosphatase: AXF13_01820.
Propanoyl-CoA <=> Propanoyl phosphate. Propanoyl-CoA + Orthophosphate <=> Propanoyl phosphate + CoA (R00921, EC 2.3.1.8). Catalysed by phosphate acetyltransferase: AXF13_15610.
L-Glutamate <=> L-Glutamine. L-Glutamine + H2O <=> L-Glutamate + Ammonia (R00256, EC 3.5.1.2, 6.3.5.5). Catalysed by carbamoyl-phosphate synthase large subunit: carB; carbamoyl-phosphate synthase small subunit: AXF13_07395; phosphoribosylformylglycinamidine synthase subunit PurQ / glutaminase: AXF13_06000.
L-Glutamate <=> D-Glutamate (R00260, EC 5.1.1.3). Catalysed by glutamate racemase: AXF13_14125.
2-Oxoglutarate <=> L-Glutamate. 2 L-Glutamate + NADP+ <=> L-Glutamine + 2-Oxoglutarate + NADPH + H+ (R00114, EC 1.4.1.13). Catalysed by glutamate synthase (NADPH) large chain: AXF13_04230; glutamate synthase (NADPH) small chain: AXF13_09475, AXF13_11125.
2-Hydroxy-3-oxopropanoate <=> 2-Dehydro-3-deoxy-D-glucarate. 2-Hydroxy-3-oxopropanoate + Pyruvate <=> 2-Dehydro-3-deoxy-D-glucarate (R03277, EC 4.1.2.20). Catalysed by 2-dehydro-3-deoxyglucarate aldolase: AXF13_02505.
(4R)-4-Hydroxy-2-oxoglutarate <=> L-erythro-4-Hydroxyglutamate. L-erythro-4-Hydroxyglutamate + 2-Oxoglutarate <=> (4R)-4-Hydroxy-2-oxoglutarate + L-Glutamate (R05052, EC 2.6.1.1). Catalysed by aspartate aminotransferase: AXF13_13335; aspartate aminotransferase: AXF13_12630.
Glyoxylate <=> Glycolate. Glycolate + Acceptor <=> Glyoxylate + Reduced acceptor (R00476, EC 1.1.99.14). Catalysed by glycolate dehydrogenase FAD-linked subunit: AXF13_02705, AXF13_11195; glycolate dehydrogenase iron-sulfur subunit: AXF13_02700, AXF13_11190.
L-Serine + Glyoxylate <=> Glycine + Hydroxypyruvate. L-Serine + Pyruvate <=> Hydroxypyruvate + L-Alanine (R00585, EC 2.6.1.51). Catalysed by alanine-glyoxylate transaminase / serine-glyoxylate transaminase / serine-pyruvate transaminase: AXF13_09090.
Glycolaldehyde <=> Glycolate. Glycolaldehyde + NAD+ + H2O <=> Glycolate + NADH + H+ (R01333, EC 1.2.1.21). Catalysed by lactaldehyde dehydrogenase / glycolaldehyde dehydrogenase: AXF13_12290.
Ammonia <=> Hydroxylamine. Ammonia + NAD+ + H2O <=> Hydroxylamine + NADH + H+ (R00143, EC 1.7.99.1). Catalysed by hydroxylamine reductase: AXF13_11660.
L-Aspartate <=> D-Aspartate (R00491, EC 5.1.1.13). Catalysed by aspartate racemase: AXF13_09695, AXF13_11990.
Acetate <=> Acetyl adenylate. ATP + Acetate <=> Diphosphate + Acetyl adenylate (R00316, EC 6.2.1.1). Catalysed by acetyl-CoA synthetase: AXF13_10380.
Acetyl adenylate <=> Acetyl-CoA. Acetyl adenylate + CoA <=> AMP + Acetyl-CoA (R00236, EC 6.2.1.1). Catalysed by acetyl-CoA synthetase: AXF13_10380.
Acetaldehyde <=> Phosphonoacetaldehyde. Phosphonoacetaldehyde + H2O <=> Acetaldehyde + Orthophosphate (R00747, EC 3.11.1.1). Catalysed by phosphonoacetaldehyde hydrolase: AXF13_15115.
Methylglyoxal <=> Pyruvate. Methylglyoxal + NAD+ + H2O <=> Pyruvate + NADH + H+ (R00203, EC 1.2.1.22). Catalysed by lactaldehyde dehydrogenase / glycolaldehyde dehydrogenase: AXF13_12290.
L-Cysteate <=> 3-Sulfopyruvate. L-Cysteate + 2-Oxoglutarate <=> 3-Sulfopyruvate + L-Glutamate (R02433, EC 2.6.1.1). Catalysed by aspartate aminotransferase: AXF13_13335; aspartate aminotransferase: AXF13_12630.
D-Alanine <=> D-Alanyl-D-alanine. ATP + 2 D-Alanine <=> ADP + Orthophosphate + D-Alanyl-D-alanine (R01150, EC 6.3.2.4). Catalysed by D-alanine-D-alanine ligase: AXF13_02855.
L-Cysteine <=> D-Cysteine (R00903, EC 5.1.1.10). Catalysed by amino-acid racemase: AXF13_11875.
D-Cysteine <=> Pyruvate. D-Cysteine + H2O <=> Hydrogen sulfide + Ammonia + Pyruvate (R01874, EC 4.4.1.15). Catalysed by D-cysteine desulfhydrase: AXF13_09690, AXF13_11985.
3-Sulfinylpyruvate <=> 3-Sulfino-L-alanine. 3-Sulfino-L-alanine + 2-Oxoglutarate <=> 3-Sulfinylpyruvate + L-Glutamate (R02619, EC 2.6.1.1). Catalysed by aspartate aminotransferase: AXF13_13335; aspartate aminotransferase: AXF13_12630.
L-Cysteine + [Enzyme]-cysteine <=> [Enzyme]-S-sulfanylcysteine. [Enzyme]-cysteine + L-Cysteine <=> [Enzyme]-S-sulfanylcysteine + L-Alanine (R07460, EC 2.8.1.7). Catalysed by cysteine desulfurase: AXF13_07560.
2-Hydroxyethanesulfonate <=> Acetaldehyde. 2-Hydroxyethanesulfonate <=> Acetaldehyde + Sulfite (R12763, EC 4.4.1.38). Catalysed by isethionate sulfite-lyase: AXF13_05515; isethionate sulfite-lyase activating enzyme: AXF13_05520.
Sulfoacetaldehyde <=> Acetyl phosphate. Sulfoacetaldehyde + Orthophosphate <=> Acetyl phosphate + Sulfite (R05651, EC 2.3.3.15). Catalysed by sulfoacetaldehyde acetyltransferase: AXF13_15110.
Taurine <=> Sulfoacetaldehyde. Taurine + Pyruvate <=> Sulfoacetaldehyde + L-Alanine (R05652, EC 2.6.1.77). Catalysed by taurine-pyruvate aminotransferase: AXF13_01545.
Mercaptopyruvate <=> L-Cysteine. L-Cysteine + 2-Oxoglutarate <=> Mercaptopyruvate + Glutamate (R00896, EC 2.6.1.1). Catalysed by aspartate aminotransferase: AXF13_13335; aspartate aminotransferase: AXF13_12630.
Phosphoenolpyruvate <=> Pyruvate. Nucleoside triphosphate + Pyruvate <=> NDP + Phosphoenolpyruvate (R02320, EC 2.7.1.40). Catalysed by pyruvate kinase: AXF13_07360.
Oxaloacetate <=> L-Aspartate. L-Aspartate + H2O + Oxygen <=> Oxaloacetate + Ammonia + Hydrogen peroxide (R00357, EC 1.4.3.16). Catalysed by L-aspartate oxidase: AXF13_08785.
Glyoxylate <=> Glycolate. Glycolate + NAD+ <=> Glyoxylate + NADH + H+ (R00717, EC 1.1.1.29). Catalysed by glycerate dehydrogenase: AXF13_02735.
2-Oxoglutarate <=> Succinyl-CoA. 2-Oxoglutarate + CoA + NAD+ <=> Succinyl-CoA + CO2 + NADH + H+ (R08549, EC 1.2.1.105). Catalysed by dihydrolipoyl dehydrogenase: AXF13_05665.
D-Glutamate <=> D-Glutamine. D-Glutamine + H2O <=> D-Glutamate + Ammonia (R01579, EC 3.5.1.2). Catalysed by phosphoribosylformylglycinamidine synthase subunit PurQ / glutaminase: AXF13_06000.
L-Glutamine <=> D-Glutamine (R00579, EC 5.1.1.10). Catalysed by amino-acid racemase: AXF13_11875.
5'-Methylthioadenosine <=> 5'-S-Methyl-5'-thioinosine. 5'-Methylthioadenosine + H2O <=> 5'-S-Methyl-5'-thioinosine + Ammonia (R09660, EC 3.5.4.31). Catalysed by 5-methylthioadenosine/S-adenosylhomocysteine deaminase: AXF13_02345.
Succinate semialdehyde <=> 2,4-Dihydroxyhept-2-enedioate. Succinate semialdehyde + Pyruvate <=> 2,4-Dihydroxyhept-2-enedioate (R01647, EC 4.1.2.52). Catalysed by 4-hydroxy-2-oxoheptanedioate aldolase: AXF13_00870.
(S)-3-Hydroxyisobutyrate <=> (S)-Methylmalonate semialdehyde. (S)-3-Hydroxyisobutyrate + NAD+ <=> (S)-Methylmalonate semialdehyde + NADH + H+ (R05066, EC 1.1.1.31). Catalysed by 3-hydroxyisobutyrate dehydrogenase: AXF13_06915.
(S)-Methylmalonate semialdehyde <=> Propanoyl-CoA. (S)-Methylmalonate semialdehyde + CoA + NAD+ <=> Propanoyl-CoA + CO2 + NADH + H+ (R00935, EC 1.2.1.27). Catalysed by malonate-semialdehyde dehydrogenase (acetylating) / methylmalonate-semialdehyde dehydrogenase: AXF13_01460, AXF13_12170.
2-Phenylacetamide <=> Phenylacetic acid. 2-Phenylacetamide + H2O <=> Phenylacetic acid + Ammonia (R02540, EC 3.5.1.4). Catalysed by amidase: AXF13_12155.
(S)-4-Hydroxymandelate <=> 4-Hydroxyphenylglyoxylate. (S)-4-Hydroxymandelate + Oxygen <=> 4-Hydroxyphenylglyoxylate + Hydrogen peroxide (R06633, EC 1.1.3.46). Catalysed by 4-hydroxymandelate oxidase: AXF13_09095.
Itaconate <=> Itaconyl-CoA. ATP + Itaconate + CoA <=> ADP + Orthophosphate + Itaconyl-CoA (R02404, EC 6.2.1.5). Catalysed by succinyl-CoA synthetase alpha subunit: AXF13_03930; succinyl-CoA synthetase beta subunit: AXF13_03925.
6-Deoxy-5-ketofructose 1-phosphate <=> 2-Amino-3,7-dideoxy-D-threo-hept-6-ulosonic acid. L-Aspartate 4-semialdehyde + 6-Deoxy-5-ketofructose 1-phosphate <=> 2-Amino-3,7-dideoxy-D-threo-hept-6-ulosonic acid + Hydroxypyruvaldehyde phosphate (R08568, EC 2.2.1.10). Catalysed by fructose-bisphosphate aldolase / 2-amino-3,7-dideoxy-D-threo-hept-6-ulosonate synthase: AXF13_12000.
2-Amino-3,7-dideoxy-D-threo-hept-6-ulosonic acid <=> 3-Dehydroquinate. 2-Amino-3,7-dideoxy-D-threo-hept-6-ulosonic acid + H2O + NAD+ <=> 3-Dehydroquinate + Ammonia + NADH + H+ (R08569, EC 1.4.1.24). Catalysed by 3-dehydroquinate synthase II: AXF13_12005.
GTP <=> GMP. GTP + H2O <=> GMP + Diphosphate (R00426, EC 3.6.1.9). Catalysed by nucleoside triphosphate diphosphatase: AXF13_01820.
GTP <=> Guanosine 3'-diphosphate 5'-triphosphate. ATP + GTP <=> AMP + Guanosine 3'-diphosphate 5'-triphosphate (R00429, EC 2.7.6.5). Catalysed by GTP diphosphokinase / guanosine-3',5'-bis(diphosphate) 3'-diphosphatase: AXF13_08660.
Guanosine 3'-diphosphate 5'-triphosphate <=> Guanosine 3',5'-bis(diphosphate). Guanosine 3'-diphosphate 5'-triphosphate + H2O <=> Guanosine 3',5'-bis(diphosphate) + Orthophosphate (R03409, EC 3.6.1.11, 3.6.1.40). Catalysed by exopolyphosphatase / guanosine-5'-triphosphate,3'-diphosphate pyrophosphatase: AXF13_03400.
Guanosine 3',5'-bis(diphosphate) <=> GDP. Guanosine 3',5'-bis(diphosphate) + H2O <=> GDP + Diphosphate (R00336, EC 3.1.7.2). Catalysed by GTP diphosphokinase / guanosine-3',5'-bis(diphosphate) 3'-diphosphatase: AXF13_08660.
GDP <=> GTP. GTP + Pyruvate <=> GDP + Phosphoenolpyruvate (R00430, EC 2.7.1.40). Catalysed by pyruvate kinase: AXF13_07360.
GTP <=> 3',5'-Cyclic GMP. GTP <=> 3',5'-Cyclic GMP + Diphosphate (R00434, EC 4.6.1.1). Catalysed by adenylate cyclase: AXF13_09580; adenylate cyclase, class 2: AXF13_05535.
Guanine <=> GMP. GMP + Diphosphate <=> Guanine + 5-Phospho-alpha-D-ribose 1-diphosphate (R01229, EC 2.4.2.8). Catalysed by hypoxanthine phosphoribosyltransferase: AXF13_05495.
Xanthine <=> Xanthosine 5'-phosphate. Xanthosine 5'-phosphate + Diphosphate <=> Xanthine + 5-Phospho-alpha-D-ribose 1-diphosphate (R02142, EC 2.4.2.8). Catalysed by hypoxanthine phosphoribosyltransferase: AXF13_05495.
Xanthosine 5'-phosphate <=> Xanthosine. Xanthosine 5'-phosphate + H2O <=> Xanthosine + Orthophosphate (R02719, EC 3.1.3.5). Catalysed by 5'/3'-nucleotidase: AXF13_14435; 5'-nucleotidase / UDP-sugar diphosphatase: AXF13_05710.
Xanthosine <=> Xanthine. Xanthosine + Orthophosphate <=> Xanthine + alpha-D-Ribose 1-phosphate (R02297, EC 2.4.2.1). Catalysed by purine-nucleoside phosphorylase: AXF13_00345.
dGTP <=> dGMP. dGTP + H2O <=> dGMP + Diphosphate (R01855, EC 3.6.1.-). Catalysed by XTP/dITP diphosphohydrolase: AXF13_11675.
dGTP <=> Deoxyguanosine. dGTP + H2O <=> Deoxyguanosine + Triphosphate (R01856, EC 3.1.5.1). Catalysed by dGTPase: AXF13_04120.
Deoxyguanosine <=> dGMP. dGMP + H2O <=> Deoxyguanosine + Orthophosphate (R01968, EC 3.1.3.5). Catalysed by 5'/3'-nucleotidase: AXF13_14435; 5'-nucleotidase / UDP-sugar diphosphatase: AXF13_05710.
Deoxyguanosine <=> Guanine. Deoxyguanosine + Orthophosphate <=> Guanine + 2-Deoxy-D-ribose 1-phosphate (R01969, EC 2.4.2.1). Catalysed by purine-nucleoside phosphorylase: AXF13_00345.
GTP <=> dGTP. GTP + Formate <=> dGTP + CO2 + H2O (R11633, EC 1.1.98.6). Catalysed by ribonucleoside-triphosphate reductase (formate): AXF13_07580.
Folinic acid <=> 5,10-Methenyltetrahydrofolate. ATP + Folinic acid + H+ <=> ADP + Orthophosphate + 5,10-Methenyltetrahydrofolate (R02301, EC 6.3.3.2). Catalysed by 5-formyltetrahydrofolate cyclo-ligase: AXF13_08865.
Tetrahydrofolate <=> 10-Formyltetrahydrofolate. L-Methionyl-tRNA + 10-Formyltetrahydrofolate <=> Tetrahydrofolate + N-Formylmethionyl-tRNA (R03940, EC 2.1.2.9). Catalysed by methionyl-tRNA formyltransferase: AXF13_13675.
Tetrahydrofolate <=> 5,10-Methenyltetrahydrofolate. 5'-Phosphoribosylglycinamide + 5,10-Methenyltetrahydrofolate + H2O <=> 5'-Phosphoribosyl-N-formylglycinamide + Tetrahydrofolate (R04326, EC 2.1.2.2). Catalysed by phosphoribosylglycinamide formyltransferase 1: AXF13_12845.
L-Methionine <=> Methanethiol. O-Acetyl-L-homoserine + Methanethiol <=> L-Methionine + Acetate (R00651, EC 2.5.1.49). Catalysed by O-acetylhomoserine (thiol)-lyase: AXF13_05355, AXF13_08535.
Adenylyl sulfate <=> P1,P4-Bis(5'-adenosyl)tetraphosphate. Adenylyl sulfate + ATP <=> Sulfate + P1,P4-Bis(5'-adenosyl)tetraphosphate (R01618, EC 2.7.7.53). Catalysed by ATP adenylyltransferase: AXF13_06380.
AMP <=> Adenosine. ATP + Adenosine <=> ADP + AMP (R00185, EC 2.7.1.20). Catalysed by adenosine kinase: AXF13_12365.
Adenosine <=> Adenine. Adenosine + Orthophosphate <=> Adenine + alpha-D-Ribose 1-phosphate (R01561, EC 2.4.2.1). Catalysed by purine-nucleoside phosphorylase: AXF13_00345; purine-nucleoside/S-methyl-5'-thioadenosine phosphorylase / adenosine deaminase: AXF13_08860.
P1,P4-Bis(5'-adenosyl)tetraphosphate <=> ADP. ADP + ATP <=> Orthophosphate + P1,P4-Bis(5'-adenosyl)tetraphosphate (R00126, EC 2.7.7.53). Catalysed by ATP adenylyltransferase: AXF13_06380.
ATP <=> AMP. ATP + H2O <=> AMP + Diphosphate (R00087, EC 3.6.1.9). Catalysed by nucleoside triphosphate diphosphatase: AXF13_01820.
ATP <=> 3',5'-Cyclic AMP. ATP <=> 3',5'-Cyclic AMP + Diphosphate (R00089, EC 4.6.1.1). Catalysed by adenylate cyclase: AXF13_09580; adenylate cyclase, class 2: AXF13_05535.
dATP <=> dADP. dATP + Pyruvate <=> dADP + Phosphoenolpyruvate (R01138, EC 2.7.1.40). Catalysed by pyruvate kinase: AXF13_07360.
dADP <=> dAMP. ATP + dAMP <=> ADP + dADP (R01547, EC 2.7.4.3). Catalysed by adenylate kinase: AXF13_01410.
dAMP <=> Deoxyadenosine. dAMP + H2O <=> Deoxyadenosine + Orthophosphate (R02088, EC 3.1.3.5). Catalysed by 5'/3'-nucleotidase: AXF13_14435; 5'-nucleotidase / UDP-sugar diphosphatase: AXF13_05710.
Deoxyadenosine <=> Adenine. Deoxyadenosine + Orthophosphate <=> Adenine + 2-Deoxy-D-ribose 1-phosphate (R02557, EC 2.4.2.1). Catalysed by purine-nucleoside phosphorylase: AXF13_00345.
ATP <=> dATP. ATP + Formate <=> dATP + CO2 + H2O (R11634, EC 1.1.98.6). Catalysed by ribonucleoside-triphosphate reductase (formate): AXF13_07580.
Dimethyl sulfide <=> Dimethyl sulfoxide. Dimethyl sulfide + Menaquinone + H2O <=> Dimethyl sulfoxide + Menaquinol (R09501, EC 1.8.5.3). Catalysed by anaerobic dimethyl sulfoxide reductase subunit A: AXF13_11330; anaerobic dimethyl sulfoxide reductase subunit B: AXF13_11335.
Cob(I)yrinate a,c diamide <=> Adenosyl cobyrinate a,c diamide. Cob(I)yrinate a,c diamide + ATP <=> Adenosyl cobyrinate a,c diamide + Triphosphate (R05220, EC 2.5.1.17). Catalysed by cob(I)alamin adenosyltransferase: AXF13_00775.
Hypoxanthine <=> Adenine. Adenine + H2O <=> Hypoxanthine + Ammonia (R01244, EC 3.5.4.2). Catalysed by adenine deaminase: AXF13_04425.
Hypoxanthine <=> Deoxyinosine. Deoxyinosine + Orthophosphate <=> Hypoxanthine + 2-Deoxy-D-ribose 1-phosphate (R02748, EC 2.4.2.1). Catalysed by purine-nucleoside phosphorylase: AXF13_00345.
IMP <=> Hypoxanthine. IMP + Diphosphate <=> Hypoxanthine + 5-Phospho-alpha-D-ribose 1-diphosphate (R01132, EC 2.4.2.8). Catalysed by hypoxanthine phosphoribosyltransferase: AXF13_05495.
Dimethylallyl diphosphate <=> tRNA containing 6-isopentenyladenosine. Dimethylallyl diphosphate + tRNA adenine <=> Diphosphate + tRNA containing 6-isopentenyladenosine (R01122, EC 2.5.1.75). Catalysed by tRNA dimethylallyltransferase: AXF13_01075.
D-Fructose 1-phosphate <=> Glycerone phosphate. D-Fructose 1-phosphate <=> Glycerone phosphate + D-Glyceraldehyde (R02568, EC 4.1.2.13). Catalysed by fructose-bisphosphate aldolase, class II: AXF13_14410; fructose-bisphosphate aldolase / 2-amino-3,7-dideoxy-D-threo-hept-6-ulosonate synthase: AXF13_12000.
D-Mannose <=> D-Mannose 6-phosphate. Protein N(pi)-phospho-L-histidine + D-Mannose <=> Protein histidine + D-Mannose 6-phosphate (R02630, EC 2.7.1.191). Catalysed by mannose PTS system EIIA component: AXF13_06025; mannose PTS system EIID component: AXF13_09775.
beta-D-Glucose <=> beta-D-Glucose 6-phosphate. ATP + beta-D-Glucose <=> ADP + beta-D-Glucose 6-phosphate (R01600, EC 2.7.1.2). Catalysed by glucokinase: AXF13_04475.
CTP <=> CMP. CTP + H2O <=> CMP + Diphosphate (R00515, EC 3.6.1.9, 3.6.1.-). Catalysed by nucleoside triphosphate diphosphatase: AXF13_01820; nucleoside triphosphate pyrophosphatase: AXF13_10375.
CMP <=> Cytidine. CMP + H2O <=> Cytidine + Orthophosphate (R00511, EC 3.1.3.5). Catalysed by 5'/3'-nucleotidase: AXF13_14435; 5'-nucleotidase / UDP-sugar diphosphatase: AXF13_05710.
CDP <=> CMP. ATP + CMP <=> ADP + CDP (R00512, EC 2.7.4.25). Catalysed by CMP/dCMP kinase: AXF13_10705.
dUDP <=> dUMP. ATP + dUMP <=> ADP + dUDP (R02098, EC 2.7.4.9). Catalysed by dTMP kinase: AXF13_14445.
dUMP <=> dCMP. dCMP + H2O <=> dUMP + Ammonia (R01663, EC 3.5.4.12). Catalysed by dCMP deaminase: AXF13_03845.
dUTP <=> UTP. UTP + Formate <=> dUTP + CO2 + H2O (R11635, EC 1.1.98.6). Catalysed by ribonucleoside-triphosphate reductase (formate): AXF13_07580.
CTP <=> dCTP. CTP + Formate <=> dCTP + CO2 + H2O (R11636, EC 1.1.98.6). Catalysed by ribonucleoside-triphosphate reductase (formate): AXF13_07580.
L-Lysine <=> (3S)-3,6-Diaminohexanoate (R00461, EC 5.4.3.2). Catalysed by lysine 2,3-aminomutase: AXF13_02455.
L-Serine <=> D-Serine (R00589, EC 5.1.1.10). Catalysed by amino-acid racemase: AXF13_11875.
L-Serine <=> Dehydroalanine. L-Serine <=> Dehydroalanine + H2O (R00590, EC 4.3.1.17). Catalysed by L-serine dehydratase: AXF13_13170.
L-Serine <=> 5,10-Methylenetetrahydromethanopterin. L-Serine + 5,6,7,8-Tetrahydromethanopterin <=> 5,10-Methylenetetrahydromethanopterin + Glycine + H2O (R09099, EC 2.1.2.1). Catalysed by glycine hydroxymethyltransferase: glyA.
Chitobiose <=> N-Acetyl-D-glucosamine. Chitobiose + H2O <=> 2 N-Acetyl-D-glucosamine (R00022, EC 3.2.1.52). Catalysed by beta-N-acetylhexosaminidase: AXF13_10355.
Protoporphyrin <=> Magnesium protoporphyrin. ATP + Protoporphyrin + Magnesium cation + H2O <=> ADP + Orthophosphate + Magnesium protoporphyrin + 2 H+ (R03877, EC 6.6.1.1). Catalysed by magnesium chelatase subunit D: AXF13_07900, AXF13_15290; magnesium chelatase subunit I: AXF13_07895, AXF13_15295.
Hydroxyproline <=> L-1-Pyrroline-3-hydroxy-5-carboxylate. Hydroxyproline + NAD+ <=> L-1-Pyrroline-3-hydroxy-5-carboxylate + NADH + H+ (R03291, EC 1.5.1.2). Catalysed by pyrroline-5-carboxylate reductase: AXF13_03025.
Hydroxyproline <=> L-1-Pyrroline-3-hydroxy-5-carboxylate. Hydroxyproline + NADP+ <=> L-1-Pyrroline-3-hydroxy-5-carboxylate + NADPH + H+ (R03293, EC 1.5.1.2). Catalysed by pyrroline-5-carboxylate reductase: AXF13_03025.
alpha-D-Ribose 1-phosphate <=> D-Ribose 5-phosphate (R01057, EC 5.4.2.2). Catalysed by phosphoglucomutase: AXF13_06185.
UMP <=> UTP. UTP + H2O <=> UMP + Diphosphate (R00662, EC 3.6.1.9, 3.6.1.-). Catalysed by nucleoside triphosphate diphosphatase: AXF13_01820; nucleoside triphosphate pyrophosphatase: AXF13_10375.
UMP <=> Uridine. UMP + H2O <=> Uridine + Orthophosphate (R00963, EC 3.1.3.5). Catalysed by 5'/3'-nucleotidase: AXF13_14435; 5'-nucleotidase / UDP-sugar diphosphatase: AXF13_05710.
UMP <=> Uracil. UMP + Diphosphate <=> Uracil + 5-Phospho-alpha-D-ribose 1-diphosphate (R00966, EC 2.4.2.9). Catalysed by uracil phosphoribosyltransferase: upp (AXF13_04090); pyrimidine operon attenuation protein / uracil phosphoribosyltransferase: AXF13_04320.
Riboflavin <=> FMN. FMN + H2O <=> Riboflavin + Orthophosphate (R00548, EC 3.1.3.2). Catalysed by 4-phytase / acid phosphatase: AXF13_09085.
Thiamin diphosphate <=> Thiamin triphosphate. Thiamin diphosphate + ADP <=> Thiamin triphosphate + AMP (R11319, EC 2.7.4.3). Catalysed by adenylate kinase: AXF13_01410.
Inositol 1-phosphate <=> myo-Inositol. Inositol 1-phosphate + H2O <=> myo-Inositol + Orthophosphate (R01185, EC 3.1.3.25). Catalysed by myo-inositol-1(or 4)-monophosphatase: AXF13_06425.
2-Polyprenyl-6-methoxy-1,4-benzoquinone <=> 2-Polyprenyl-3-methyl-6-methoxy-1,4-benzoquinone. 2-Polyprenyl-6-methoxy-1,4-benzoquinone + S-Adenosyl-L-methionine <=> 2-Polyprenyl-3-methyl-6-methoxy-1,4-benzoquinone + S-Adenosyl-L-homocysteine (R08774). Catalysed by demethylmenaquinone methyltransferase / 2-methoxy-6-polyprenyl-1,4-benzoquinol methylase: AXF13_00500.
Links Ubiquinol and Ubiquinone. 2 Ubiquinol + Oxygen + 4 H+ <=> 2 Ubiquinone + 2 H2O + 4 H+ (R11325, EC 7.1.1.7). Catalysed by cytochrome bd ubiquinol oxidase subunit I: AXF13_00070; cytochrome bd ubiquinol oxidase subunit II: AXF13_00065.
Carboxynorspermidine <=> Norspermidine. Carboxynorspermidine <=> Norspermidine + CO2 (R09082, EC 4.1.1.96). Catalysed by carboxynorspermidine decarboxylase: AXF13_14465.
meso-2,6-Diaminoheptanedioate <=> UDP-N-acetylmuramoyl-L-alanyl-gamma-D-glutamyl-meso-2,6-diaminopimelate. ATP + UDP-N-acetylmuramoyl-L-alanyl-D-glutamate + meso-2,6-Diaminoheptanedioate <=> ADP + Orthophosphate + UDP-N-acetylmuramoyl-L-alanyl-gamma-D-glutamyl-meso-2,6-diaminopimelate (R02788, EC 6.3.2.13). Catalysed by UDP-N-acetylmuramoyl-L-alanyl-D-glutamate--2,6-diaminopimelate ligase: AXF13_07335.
UDP-N-acetylmuramoyl-L-alanyl-gamma-D-glutamyl-meso-2,6-diaminopimelate <=> UDP-N-acetylmuramoyl-L-alanyl-D-glutamyl-6-carboxy-L-lysyl-D-alanyl-D-alanine. ATP + UDP-N-acetylmuramoyl-L-alanyl-gamma-D-glutamyl-meso-2,6-diaminopimelate + D-Alanyl-D-alanine <=> ADP + Orthophosphate + UDP-N-acetylmuramoyl-L-alanyl-D-glutamyl-6-carboxy-L-lysyl-D-alanyl-D-alanine (R04617, EC 6.3.2.10). Catalysed by UDP-N-acetylmuramoyl-tripeptide--D-alanyl-D-alanine ligase: AXF13_07330.
UDP-N-acetylmuramoyl-L-alanyl-D-glutamyl-6-carboxy-L-lysyl-D-alanyl-D-alanine <=> Undecaprenyl-diphospho-N-acetylmuramoyl-L-alanyl-D-glutamyl-meso-2,6-diaminopimeloyl-D-alanyl-D-alanine. UDP-N-acetylmuramoyl-L-alanyl-D-glutamyl-6-carboxy-L-lysyl-D-alanyl-D-alanine + di-trans,poly-cis-Undecaprenyl phosphate <=> UMP + Undecaprenyl-diphospho-N-acetylmuramoyl-L-alanyl-D-glutamyl-meso-2,6-diaminopimeloyl-D-alanyl-D-alanine (R05630, EC 2.7.8.13). Catalysed by phospho-N-acetylmuramoyl-pentapeptide-transferase: mraY (AXF13_07325).
Undecaprenyl-diphospho-N-acetylmuramoyl-L-alanyl-D-glutamyl-meso-2,6-diaminopimeloyl-D-alanyl-D-alanine <=> Undecaprenyl-diphospho-N-acetylmuramoyl-(N-acetylglucosamine)-L-alanyl-D-glutamyl-meso-2,6-diaminopimeloyl-D-alanyl-D-alanine. Undecaprenyl-diphospho-N-acetylmuramoyl-L-alanyl-D-glutamyl-meso-2,6-diaminopimeloyl-D-alanyl-D-alanine + UDP-N-acetyl-alpha-D-glucosamine <=> Undecaprenyl-diphospho-N-acetylmuramoyl-(N-acetylglucosamine)-L-alanyl-D-glutamyl-meso-2,6-diaminopimeloyl-D-alanyl-D-alanine + UDP (R05032, EC 2.4.1.227). Catalysed by UDP-N-acetylglucosamine--N-acetylmuramyl-(pentapeptide) pyrophosphoryl-undecaprenol N-acetylglucosamine transferase: AXF13_07310.
UDP-glucose <=> D-Glucose 1-phosphate. UDP-glucose + H2O <=> UMP + D-Glucose 1-phosphate (R00287, EC 3.6.1.9). Catalysed by nucleoside triphosphate diphosphatase: AXF13_01820.
5-Dehydro-4-deoxy-D-glucarate <=> 2-Hydroxy-3-oxopropanoate. 5-Dehydro-4-deoxy-D-glucarate <=> Pyruvate + 2-Hydroxy-3-oxopropanoate (R02754, EC 4.1.2.20). Catalysed by 2-dehydro-3-deoxyglucarate aldolase: AXF13_02505.
(Indol-3-yl)acetamide <=> Indole-3-acetate. (Indol-3-yl)acetamide + H2O <=> Indole-3-acetate + Ammonia (R03096, EC 3.5.1.4). Catalysed by amidase: AXF13_12155.

Name of this pathway: Metabolic pathways - Desulfovibrio fairfieldensis
KEGG pathway dfi01100
